One subsystem of Generated from the BioCyc Pathway/Genome Database Methylococcus capsulatus Bath (xinlia/BuildGEM), a genome-scale metabolic model of an organism or community that the file does not name: 4 reactions and 5 genes.
The model file names no subsystems; reactions are grouped by the subsystem or pathway that their identifiers have in BiGG, VMH, KEGG or MetaCyc, so a group may be only a fragment of its pathway.

- GDP-4-dehydro-alpha-D-rhamnose + H2O -> GDP-alpha-D-mannose in the CCO-CYTOSOL. GDPmannose 4,6-hydro-lyase (EC 4.2.1.47), encoded by MCA1146.
- alpha-D-glucopyranose 1-phosphate + UTP + H+ -> UDP-alpha-D-glucose + diphosphate in the CCO-CYTOSOL. UTP:alpha-D-glucose-1-phosphate uridylyltransferase (EC 2.7.7.64, 2.7.7.9), encoded by MCA2203.
- UDP-alpha-D-glucose + H2O + 2 NAD+ -> UDP-alpha-D-glucuronate + 2 NADH + 3 H+ in the CCO-CYTOSOL. UDPglucose:NAD+ oxidoreductase (EC 1.1.1.22), encoded by MCA2487.
- UDP-alpha-D-glucose -> UDP-alpha-D-galactose in the CCO-CYTOSOL. UDPglucose 4-epimerase (EC 5.1.3.2), encoded by MCA2451 or MCA0612.

Genes: MCA1146, MCA2203, MCA2487, MCA2451, MCA0612

Subsystem: colanic acid building blocks biosynthesis